# De Novo Triacylglycerol Biosynthesis TG(22:4(7Z,10Z,13Z,16Z)/24:1(15Z)/22:4(7Z,10Z,13Z,16Z)) (PW175532)

Organism: Rattus norvegicus
Category: Metabolic
Propagated by homology from PW026206

## Reactions among these elements
1. Dihydroxyacetone phosphate + NADH => Glycerol 3-phosphate + NAD; catalysed by Glycerol-3-phosphate dehydrogenase [NAD(+)], cytoplasmic
2. Adrenoyl-CoA + Glycerol 3-phosphate => Coenzyme A + LysoPA(22:4(7Z,10Z,13Z,16Z)/0:0); catalysed by Glycerol-3-phosphate acyltransferase (Gpat2)
3. LysoPA(22:4(7Z,10Z,13Z,16Z)/0:0) + Nervonoyl-CoA => Coenzyme A + PA(22:4(7Z,10Z,13Z,16Z)/24:1(15Z)); catalysed by 1-Acyl-sn-glycerol-3-phosphate acyltransferase
4. PA(22:4(7Z,10Z,13Z,16Z)/24:1(15Z)) + Water => DG(22:4(7Z,10Z,13Z,16Z)/24:1(15Z)/0:0) + Phosphate; catalysed by Phosphatidate phosphatase
5. DG(22:4(7Z,10Z,13Z,16Z)/24:1(15Z)/0:0) + Adrenoyl-CoA => TG(22:4(7Z,10Z,13Z,16Z)/24:1(15Z)/22:4(7Z,10Z,13Z,16Z)) + Coenzyme A; catalysed by Diacylglycerol O-acyltransferase

## Proteins
Glycerol-3-phosphate dehydrogenase [NAD(+)], cytoplasmic (Gpd1, Q5I0F4)

## Metabolites
Adrenoyl-CoA; Coenzyme A; DG(22:4(7Z,10Z,13Z,16Z)/24:1(15Z)/0:0); Dihydroxyacetone phosphate; Glycerol 3-phosphate; Hydrogen Ion; LysoPA(22:4(7Z,10Z,13Z,16Z)/0:0); NAD; NADH; Nervonoyl-CoA; PA(22:4(7Z,10Z,13Z,16Z)/24:1(15Z)); Phosphate; TG(22:4(7Z,10Z,13Z,16Z)/24:1(15Z)/22:4(7Z,10Z,13Z,16Z)); Water

## Summary
A triglyceride (TG, triacylglycerol, TAG, or triacylglyceride) is an ester derived from glycerol and three fatty acids. Triglycerides are the main constituents of body fat in humans and other animals, as well as vegetable fat. They are also present in the blood to enable the bidirectional transference of adipose fat and blood glucose from the liver, and are a major component of human skin oils. (Wikipedia) De novo biosynthesis of triglycerides is also known as the phosphatidic acid pathway, and it is mainly associated with the liver and adipose tissue. All membrane-localized enzymes are coloured dark green in the image. First, dihydroxyacetone phosphate (or glycerone phosphate) from glycolysis is used by the cytosolic enzyme glycerol-3-phosphate dehydrogenase [NAD(+)] to synthesize sn-glycerol 3-phosphate. Second, the mitochondrial outer membrane enzyme glycerol-3-phosphate acyltransferase esterifies an acyl-group to the sn-1 position of sn-glycerol 3-phosphate to form 1-acyl-sn-glycerol 3-phosphate (lysophosphatidic acid or LPA). The next three steps are localized to the endoplasmic reticulum membrane. The enzyme 1-acyl-sn-glycerol-3-phosphate acyltransferase converts LPA into phosphatidic acid (1,2-diacyl-sn-glycerol 3-phosphate) by esterifying an acyl-group to the sn-2 position of the glycerol backbone. Next, magnesium-dependent phosphatidate phosphatase catalyzes the conversion of phosphatidic acid into diacylglycerol. Last, the enzyme diacylglycerol O-acyltransferase synthesizes triacylglycerol from diacylglycerol and a fatty acyl-CoA.